One subsystem of Gut microbiome atlas model msp_0419, a genome-scale metabolic model of Bifidobacterium bifidum (metagenomic species pangenome msp_0419): 6 reactions.
The model file names no subsystems; reactions are grouped by the subsystem or pathway that their identifiers have in BiGG, VMH, KEGG or MetaCyc, so a group may be only a fragment of its pathway.

reaction | equation | compartment | EC | gene rule | PMID
Selenomethionine methanethiol-lyase (deaminating) | H2O + Selenomethionine <=> NH3 + 2-Oxobutyrate + Methaneselenol | cytosol | 4.4.1.11 | - | -
O-Succinyl-L-homoserine succinate-lyase (adding cysteine) | Selenocysteine + O-Succinylhomoserine <=> Succinate + H+ + Selenocystathionine | cytosol | 2.5.1.48 | - | -
Selenocystathionine L-homocysteine-lyase (deaminating) | H2O + Selenocystathionine => NH3 + Pyruvate + Selenohomocysteine | cytosol | 4.4.1.8 | - | -
O-Phosphorylhomoserine succinate-lyase (adding cysteine) | Selenocysteine + O-Phosphorylhomoserine <=> Phosphate + H+ + Selenocystathionine | cytosol | 2.5.1.48 | - | -
selenocysteine synthase | 2 H+ + Selenophosphate + L-Seryl-tRNA(Sec) <=> Phosphate + L-Selenocysteinyl-tRNA(Sec) | cytosol | 2.9.1.1 | - | -
Hydrogen selenide:NADP+ oxidoreductase | 3 NADPH + 3 H+ + Selenite => 3 H2O + 3 NADP + Selenide | cytosol | 1.8.1.- | - | -

Subsystem: Selenocompound metabolism